One subsystem of AGORA 1.03 Bifidobacterium bifidum PRL2010, a genome-scale metabolic model of Bifidobacterium bifidum PRL2010: 8 reactions and 2 genes.

1. D-Fructose 1-Phosphate D-Glyceraldehyde-3-Phosphate-Lyase, EC 4.1.2.13
   D-Fructose 1-phosphate <=> Dihydroxyacetone phosphate + D-Glyceraldehyde  (cytosol)
   Genes: 702459.6.peg.147

2. L-fuculose 1-phosphate aldolase, EC 4.1.2.17
   L-Fuculose 1-phosphate <=> Dihydroxyacetone phosphate + (S)-lactaldehyde  (cytosol)

3. L-fucose isomerase, EC 5.3.1.3
   L-fucose <=> L-fuculose  (cytosol)

4. L-fuculokinase, EC 2.7.1.51
   ATP + L-fuculose => ADP + L-Fuculose 1-phosphate + H+  (cytosol)

5. Hexokinase (D-Mannose:ATP), EC 2.7.1.1, 2.7.1.7
   ATP + D-Mannose => ADP + H+ + D-Mannose 6-phosphate  (cytosol)

6. Mannose-6-Phosphate Isomerase, EC 5.3.1.8
   D-Mannose 6-phosphate <=> D-Fructose 6-phosphate  (cytosol)

7. D-Fructose-6-phosphate D-erythrose-4-phosphate-lyase
   D-Fructose 6-phosphate + phosphate => Acetyl phosphate + D-Erythrose 4-phosphate + H2O  (cytosol)
   Genes: 702459.6.peg.809

8. Hexokinase (D-Fructose:ATP), EC 2.7.1.1, 2.7.1.4
   ATP + D-Fructose => ADP + D-Fructose 6-phosphate + H+  (cytosol)

Genes: 702459.6.peg.809, 702459.6.peg.147

Subsystem: Fructose and mannose metabolism